One subsystem of SyntrophocurvumAlkaliphilum.mdl (vicru93/Community-scale-metabolic-modelling-in-AD), a genome-scale metabolic model of an organism or community that the file does not name: 10 reactions and 7 genes.
The model file names no subsystems; reactions are grouped by the subsystem or pathway that their identifiers have in BiGG, VMH, KEGG or MetaCyc, so a group may be only a fragment of its pathway.

1. D-ribulose 5-phosphate formate-lyase (L-3,4-dihydroxybutan-2-one 4-phosphate-forming), EC 4.1.99.12
   D-Ribulose5-phosphate => Formate + H+ + 3-4-dihydroxy-2-butanone4-phosphate  (cytosol)
   Genes: REF_Candidatus_Syntrophocurvum_alkaliphilum_rast.CDS.1016

2. 5-amino-6-(D-ribitylamino)uracil butanedionetransferase, EC 2.5.1.78
   4--1-D-Ribitylamino-5-aminouracil + 3-4-dihydroxy-2-butanone4-phosphate => 2 H2O + Phosphate + H+ + 6-7-Dimethyl-8--1-D-ribityllumazine  (cytosol)
   Genes: REF_Candidatus_Syntrophocurvum_alkaliphilum_rast.CDS.1015 and REF_Candidatus_Syntrophocurvum_alkaliphilum_rast.CDS.1015_mRNA

3. 6,7-Dimethyl-8-(1-D-ribityl)lumazine:6,7-dimethyl-8-(1-D-ribityl)lumazine 2,3-butanediyltransferase, EC 2.5.1.9
   H+ + 2 6-7-Dimethyl-8--1-D-ribityllumazine => Riboflavin + 4--1-D-Ribitylamino-5-aminouracil  (cytosol)
   Genes: REF_Candidatus_Syntrophocurvum_alkaliphilum_rast.CDS.1017 and REF_Candidatus_Syntrophocurvum_alkaliphilum_rast.CDS.1017_mRNA

4. ATP:riboflavin 5'-phosphotransferase, EC 2.7.1.26
   ATP + Riboflavin <=> ADP + FMN + H+  (cytosol)
   Genes: REF_Candidatus_Syntrophocurvum_alkaliphilum_rast.CDS.627

5. ATP:FMN adenylyltransferase, EC 2.7.7.2
   ATP + FMN => PPi + FAD  (cytosol)
   Genes: REF_Candidatus_Syntrophocurvum_alkaliphilum_rast.CDS.627

6. GTP 7,8-8,9-dihydrolase (diphosphate-forming), EC 3.5.4.25
   3 H2O + GTP => PPi + Formate + 3 H+ + 2,5-Diamino-6-(5'-phosphoribosylamino)-4-pyrimidineone  (cytosol)
   Genes: REF_Candidatus_Syntrophocurvum_alkaliphilum_rast.CDS.1016

7. 2,5-Diamino-6-hydroxy-4-(5-phosphoribosylamino)-pyrimidine 2-aminohydrolase, EC 3.5.4.26
   H2O + H+ + 2,5-Diamino-6-(5'-phosphoribosylamino)-4-pyrimidineone => NH3 + 5-Amino-6--5-phosphoribosylaminouracil  (cytosol)
   Genes: REF_Candidatus_Syntrophocurvum_alkaliphilum_rast.CDS.1018

8. 5-amino-6-(5-phosphoribitylamino)uracil:NADP+ 1'-oxidoreductase, EC 1.1.1.193
   NADP + 5-Amino-6--5-phosphoribitylaminouracil <=> NADPH + H+ + 5-Amino-6--5-phosphoribosylaminouracil  (cytosol)
   Genes: REF_Candidatus_Syntrophocurvum_alkaliphilum_rast.CDS.1018

9. 2,5-diamino-6-ribitylamino-4(3H)-pyrimidinone 5'-phosphate deaminase, EC 3.5.4.-
   H2O + H+ + 2,5-diamino-6-ribitylamino-4(3H)-pyrimidinone 5'-phosphate => NH3 + 5-Amino-6--5-phosphoribitylaminouracil  (cytosol)
   Genes: REF_Candidatus_Syntrophocurvum_alkaliphilum_rast.CDS.1018

10. pyrimidine phosphatase, EC 3.1.3.-, 3.1.3.104
   H2O + 5-Amino-6--5-phosphoribitylaminouracil => Phosphate + 4--1-D-Ribitylamino-5-aminouracil  (cytosol)

Subsystem: Riboflavin metabolism